Citrate cycle (TCA cycle) in Edwardsiella tarda (strain FL6-60)
Subsystem of Path2Models BMID000000142053, a genome-scale metabolic model of Edwardsiella tarda (strain FL6-60). It holds 25 reactions and 37 genes.
The model assigns no subsystems; reactions are grouped by the KEGG pathway of their KEGG reaction, so a group may be only a fragment of its pathway. Arrows are two-way because the pipeline did not curate directions.

reaction | equation | compartment | EC | gene rule | PMID
oxalosuccinate carboxy-lyase (2-oxoglutarate-forming) | H(+) + oxalatosuccinate(3-) ⇌ CO(2) + 2-oxoglutarate | intracellular | 1.1.1.41, 1.1.1.42, 4.1.1.- | ETAF_1849 | -
R00621 | 2 H(+) + 2-oxoglutarate + Thiamine diphosphate ⇌ CO(2) + 3-Carboxy-1-hydroxypropyl-ThPP | intracellular | 1.2.4.2 | ETAF_2325 or ETAF_0606 or ETAF_2324 or ETAF_3140 | -
R03316 | [Dihydrolipoyllysine-residue succinyltransferase] S-succinyldihydrolipoyllysine + Thiamine diphosphate ⇌ 3-Carboxy-1-hydroxypropyl-ThPP + Enzyme N6-(lipoyl)lysine | intracellular | 1.2.4.2 | ETAF_2325 or ETAF_0606 or ETAF_2324 or ETAF_3140 | -
R03270 | H(+) + [Dihydrolipoyllysine-residue acetyltransferase] S-acetyldihydrolipoyllysine + Thiamine diphosphate ⇌ 2-Hydroxyethyl-ThPP + Enzyme N6-(lipoyl)lysine | intracellular | 1.2.4.1 | ETAF_0604 or ETAF_0605 or ETAF_0606 or ETAF_3140 | -
pyruvate:thiamin diphosphate acetaldehydetransferase (decarboxylating) | H(+) + H(+) + pyruvate + Thiamine diphosphate ⇌ CO(2) + 2-Hydroxyethyl-ThPP | intracellular | 1.2.4.1, 2.2.1.6, 4.1.1.1 | ETAF_0604 or ETAF_0061 or ETAF_0062 or ETAF_0570 or ETAF_0571 or ETAF_0605 or ETAF_0606 or ETAF_3140 | -
ATP:oxaloacetate carboxy-lyase (transphosphorylating;phosphoenolpyruvate-forming) | CO(2) + ADP + phosphoenolpyruvate ⇌ ATP + oxaloacetate | intracellular | 4.1.1.49 | ETAF_2967 or ETAF_3146 | -
acetyl-CoA:oxaloacetate C-acetyltransferase (thioester-hydrolysing) | H2O + acetyl-CoA(4-) + oxaloacetate ⇌ H(+) + CoA + citrate | intracellular | 2.3.3.1, 2.3.3.3, 4.1.3.7 | ETAF_2330 or ETAF_0194 or ETAF_0195 or ETAF_0196 | -
citrate hydro-lyase (cis-aconitate-forming) | H2O + cis-aconitate(3-) ⇌ citrate | intracellular | 4.2.1.3, 4.2.1.4 | ETAF_0608 | -
acetyl-CoA:oxaloacetate C-acetyltransferase [(pro-S)-carboxymethyl-forming, ADP-phosphorylating] | CoA + citrate + ATP ⇌ acetyl-CoA(4-) + oxaloacetate + ADP + phosphate | intracellular | 2.3.3.8, 4.1.3.6 | ETAF_2330 or ETAF_0194 or ETAF_0195 or ETAF_0196 | -
acetyl-CoA:enzyme N6-(dihydrolipoyl)lysine S-acetyltransferase | dihydrolipoylprotein + acetyl-CoA(4-) ⇌ CoA + [Dihydrolipoyllysine-residue acetyltransferase] S-acetyldihydrolipoyllysine | intracellular | 2.3.1.12 | ETAF_0605 or ETAF_0604 or ETAF_0606 or ETAF_3140 | -
pyruvate:ferredoxin 2-oxidoreductase (CoA-acetylating) | H(+) + CO(2) + reduced ferredoxin + acetyl-CoA(4-) ⇌ CoA + oxidized ferredoxin + pyruvate | intracellular | 1.2.7.-, 1.2.7.1 | ETAF_0403 or ETAF_0604 or ETAF_0605 or ETAF_0606 or ETAF_0837 or ETAF_0850 or ETAF_1974 or ETAF_3140 or ETAF_1607 or ETAF_2248 | -
2-oxoglutarate:ferredoxin oxidoreductase (decarboxylating) | 2 H(+) + CO(2) + 2 reduced ferredoxin + succinyl-CoA(5-) ⇌ CoA + 2 oxidized ferredoxin + 2-oxoglutarate | intracellular | 1.2.7.3 | ETAF_0606 or ETAF_2324 or ETAF_2325 or ETAF_3140 | -
Isocitrate:NAD+ oxidoreductase (decarboxylating) | NAD(+) + isocitrate(3-) ⇌ NADH(2-) + CO(2) + 2-oxoglutarate | intracellular | 1.1.1.286, 1.1.1.41 | ETAF_1849 | -
GTP:oxaloacetate carboxy-lyase (adding GTP;phosphoenolpyruvate-forming) | H(+) + oxaloacetate + GTP ⇌ CO(2) + GDP(2-) + phosphoenolpyruvate | intracellular | 4.1.1.32 | ETAF_2967 or ETAF_3146 | -
ITP:oxaloacetate carboxy-lyase (adding ITP; phosphoenolpyruvate-forming) | H(+) + CO(2) + phosphoenolpyruvate + IDP ⇌ ITP(3-) + oxaloacetate | intracellular | 4.1.1.32, 4.1.1.49 | ETAF_2967 or ETAF_3146 | -
Succinate:CoA ligase (IDP-forming) | H(+) + phosphate + IDP + succinyl-CoA(5-) ⇌ CoA + succinate(2-) + ITP(3-) | intracellular | 6.2.1.4 | ETAF_2322 or ETAF_2323 | -
Succinate:CoA ligase (ADP-forming) | ADP + phosphate + succinyl-CoA(5-) ⇌ CoA + succinate(2-) + ATP | intracellular | 6.2.1.4, 6.2.1.5 | ETAF_2322 or ETAF_2323 | -
Succinate:CoA ligase (GDP-forming) | H(+) + CoA + succinate(2-) + GTP ⇌ GDP(2-) + phosphate + succinyl-CoA(5-) | intracellular | 6.2.1.4 | ETAF_2322 or ETAF_2323 | -
succinyl-CoA:enzyme N6-(dihydrolipoyl)lysine S-succinyltransferase | dihydrolipoylprotein + succinyl-CoA(5-) ⇌ CoA + [Dihydrolipoyllysine-residue succinyltransferase] S-succinyldihydrolipoyllysine | intracellular | 2.3.1.61 | ETAF_2324 or ETAF_0606 or ETAF_2325 or ETAF_3140 | -
Succinate:ubiquinone oxidoreductase | succinate(2-) + Ubiquinone ⇌ Ubiquinol + fumarate(2-) | intracellular | 1.3.5.1 | ETAF_0289 or ETAF_0290 or ETAF_0291 or ETAF_0292 or ETAF_2326 or ETAF_2327 or ETAF_2328 or ETAF_2329 | -
(S)-malate hydro-lyase (fumarate-forming) | H2O + fumarate(2-) ⇌ (S)-malate | intracellular | 4.2.1.2 | ETAF_1545 or ETAF_1912 | -
(S)-malate:NAD+ oxidoreductase | H(+) + NADH(2-) + oxaloacetate ⇌ NAD(+) + (S)-malate | intracellular | 1.1.1.299, 1.1.1.37, 1.1.1.38 | ETAF_0341 | -
enzyme N6-(dihydrolipoyl)lysine:NAD+ oxidoreductase | H(+) + NADH(2-) + Enzyme N6-(lipoyl)lysine ⇌ dihydrolipoylprotein + NAD(+) | intracellular | 1.8.1.4 | ETAF_0606 or ETAF_3140 or ETAF_2324 or ETAF_2325 or ETAF_0604 or ETAF_0605 | -
Isocitrate:NADP+ oxidoreductase | H(+) + oxalatosuccinate(3-) + NADPH ⇌ NADP(+) + isocitrate(3-) | intracellular | 1.1.1.42 | ETAF_1849 | -
isocitrate hydro-lyase (cis-aconitate-forming) | H2O + cis-aconitate(3-) ⇌ isocitrate(3-) | intracellular | 4.2.1.3 | ETAF_0608 | -

Genes: ETAF_0604, ETAF_0061, ETAF_0062, ETAF_0570, ETAF_0571, ETAF_0605, ETAF_0606, ETAF_3140, ETAF_2324, ETAF_2325, ETAF_2967, ETAF_3146, ETAF_2322, ETAF_2323, ETAF_1849, ETAF_1545, ETAF_1912, ETAF_0608, ETAF_2330, ETAF_0194, ETAF_0195, ETAF_0196, ETAF_0341, ETAF_0403, ETAF_0837, ETAF_0850, ETAF_1974, ETAF_1607, ETAF_2248, ETAF_0289, ETAF_0290, ETAF_0291, ETAF_0292, ETAF_2326, ETAF_2327, ETAF_2328, ETAF_2329